Cardiolipin Biosynthesis CL(i-12:0/i-18:0/a-13:0/a-15:0) (SMP0053021, PW053929)

Organism: Homo sapiens
Category: Disease

Steps:
1. NADH + Dihydroxyacetone phosphate + Hydrogen Ion => NAD + Glycerol 3-phosphate; enzyme: Glycerol-3-phosphate dehydrogenase [NAD(+)], cytoplasmic (GPD1)
2. Isododecanoyl-CoA + Glycerol 3-phosphate => Coenzyme A + LPA(i-12:0/0:0); enzyme: Glycerol-3-phosphate acyltransferase 1, mitochondrial (GPAM)
3. LPA(i-12:0/0:0) + Isooctadecanoyl-CoA => Coenzyme A + PA(i-12:0/i-18:0); enzyme: 1-acyl-sn-glycerol-3-phosphate acyltransferase epsilon (AGPAT5)
4. Cytidine triphosphate + PA(i-12:0/i-18:0) => CDP-DG(i-12:0/i-18:0) + Pyrophosphate; enzyme: Phosphatidate cytidylyltransferase 2 (CDS2); EC 2.7.7.41
5. CDP-DG(i-12:0/i-18:0) + Glycerol 3-phosphate => Cytidine monophosphate + PGP(i-12:0/i-18:0); enzyme: CDP-diacylglycerol--glycerol-3-phosphate 3-phosphatidyltransferase, mitochondrial (PGS1); EC 2.7.8.5
6. Water + PGP(i-12:0/i-18:0) => PG(i-12:0/i-18:0) + Phosphate; enzyme: Phosphatidylglycerophosphatase and protein-tyrosine phosphatase 1 (PTPMT1)
7. CDP-DG(a-13:0/a-15:0) + PG(i-12:0/i-18:0) => Cytidine monophosphate + CL(i-12:0/i-18:0/a-13:0/a-15:0); enzyme: Cardiolipin synthase (CRLS1)

Linked pathways:
Glycolysis via Dihydroxyacetone phosphate

Proteins:
Phosphatidate cytidylyltransferase 2 (CDS2, O95674); Cardiolipin synthase (CRLS1, Q9UJA2); CDP-diacylglycerol--glycerol-3-phosphate 3-phosphatidyltransferase, mitochondrial (PGS1, Q32NB8); Glycerol-3-phosphate acyltransferase 1, mitochondrial (GPAM, Q9HCL2); Glycerol-3-phosphate dehydrogenase [NAD(+)], cytoplasmic (GPD1, P21695); Phosphatidylglycerophosphatase and protein-tyrosine phosphatase 1 (PTPMT1, Q8WUK0); 1-acyl-sn-glycerol-3-phosphate acyltransferase epsilon (AGPAT5, Q9NUQ2)

Metabolites:
CDP-DG(a-13:0/a-15:0); CDP-DG(i-12:0/i-18:0); CL(i-12:0/i-18:0/a-13:0/a-15:0); Coenzyme A; Cytidine monophosphate; Cytidine triphosphate; Dihydroxyacetone phosphate; Glycerol 3-phosphate; Hydrogen Ion; Isododecanoyl-CoA; Isooctadecanoyl-CoA; LPA(i-12:0/0:0); NAD; NADH; PA(i-12:0/i-18:0); PG(i-12:0/i-18:0); PGP(i-12:0/i-18:0); Phosphate; Pyrophosphate; Water

Summary:
Cardiolipin (CL) is an important component of the inner mitochondrial membrane where it constitutes about 20% of the total lipid composition. It is essential for the optimal function of numerous enzymes that are involved in mitochondrial energy metabolism. (Wikipedia) Cardiolipin biosynthesis occurs mainly in the mitochondria, but there also exists an alternative synthesis route for CDP-diacylglycerol that takes place in the endoplasmic reticulum. This second route may supplement this pathway. All membrane-localized enzymes are coloured dark green in the image. First, dihydroxyacetone phosphate (or glycerone phosphate) from glycolysis is used by the cytosolic enzyme glycerol-3-phosphate dehydrogenase [NAD(+)] to synthesize sn-glycerol 3-phosphate. Second, the mitochondrial outer membrane enzyme glycerol-3-phosphate acyltransferase esterifies an acyl-group to the sn-1 position of sn-glycerol 3-phosphate to form 1-acyl-sn-glycerol 3-phosphate (lysophosphatidic acid or LPA). Third, the enzyme 1-acyl-sn-glycerol-3-phosphate acyltransferase converts LPA into phosphatidic acid (PA or 1,2-diacyl-sn-glycerol 3-phosphate) by esterifying an acyl-group to the sn-2 position of the glycerol backbone. PA is then transferred to the inner mitochondrial membrane to continue cardiolipin synthesis. Fourth, magnesium-dependent phosphatidate cytidylyltransferase catalyzes the conversion of PA into CDP-diacylglycerol. Fifth, CDP-diacylglycerol--glycerol-3-phosphate 3-phosphatidyltransferase synthesizes phosphatidylglycerophosphate (PGP). Sixth, phosphatidylglycerophosphatase and protein-tyrosine phosphatase dephosphorylates PGP to form phosphatidylglycerol (PG). Last, cardiolipin synthase catalyzes the synthesis of cardiolipin by transferring a phosphatidyl group from a second CDP-diacylglycerol to PG. It requires a divalent metal cation cofactor. Newly synthesized cardiolipins undergo remodeling, a process carried out by the enzyme tafazzin. A mutated tafazzin gene disrupts this post-synthetic remodeling and causes Barth syndrome (BTHS), an X-linked human disease (PMID: 16973164). BTHS patients seem to lack acyl specificity and consequently, many potential cardiolipin species can exist (PMID: 16226238).

References:
PMID 16678169, PMID 21173190, PMID 22409430, PMID 18238778, PMID 16460752, PMID 24549054, PMID 7772607, PMID 14702039, PMID 17974005